iPfu, Genome-scale metabolic model of Pyrococcus furiosus Strain DSM 3638 (zhanglab/GEM-iPfu): "Central carbon metabolism, Pentose bisphosphate pathway"
Organism: an organism or community that the file does not name
8 reactions and 6 genes.

- Phosphate + AMP -> Adenine + D-Ribose 1,5-bisphosphate (R15P) in the cytosol. AMP phosphorylase (AMPpase) (EC 2.4.2.57), encoded by PF1607. PMID 23065974.
- Phosphate + Adenosine <-> Adenine + alpha-D-Ribose 1-phosphate (R1P) in the cytosol. Adenosine phosphorylase (APP), encoded by PF0016. PMID 25822915.
- ADP + alpha-D-Ribose 1-phosphate (R1P) -> AMP + D-Ribose 1,5-bisphosphate (R15P) in the cytosol. ADP-dependent ribose-1-phosphate 5-kinase (R1P kinase) (EC 2.7.1.212), encoded by PF1886. PMID 25822915.
- D-Ribose 1,5-bisphosphate (R15P) -> D-Ribulose 1,5-bisphosphate (RuBP) in the cytosol. Ribose 1,5-bisphosphate isomerase (R15P isomerase) (EC 5.3.1.29), encoded by PF0122. PMID 17303759.
- H2O + CO2 + D-Ribulose 1,5-bisphosphate (RuBP) <-> 2 3-Phospho-D-glycerate (3PG) in the cytosol. Ribulose 1,5-bisphosphate carboxylase (RubisCO), type III (EC 4.1.1.39), encoded by PF1156. PMID 17303759.
- Phosphate + Guanosine <-> Guanine + alpha-D-Ribose 1-phosphate (R1P) in the cytosol. Guanosine phosphorylase (GPP), encoded by PF0853. PMID 25822915.
- Phosphate + CMP -> Cytosine + D-Ribose 1,5-bisphosphate (R15P) in the cytosol. CMP phosphorylase (CMPpase) (EC 2.4.2.57), encoded by PF1607. PMID 23065974.
- Phosphate + UMP -> Uracil + D-Ribose 1,5-bisphosphate (R15P) in the cytosol. UMP phosphorylase (UMPpase) (EC 2.4.2.57), encoded by PF1607. PMID 23065974.